Path2Models BMID000000140451: Aminobenzoate degradation
Organism: Micrococcus luteus (strain ATCC 4698 / DSM 20030 / JCM 1464 / NBRC 3333 / NCIMB 9278 / NCTC 2665 / VKM Ac-2230)
6 reactions and 11 genes.
The model assigns no subsystems; reactions are grouped by the KEGG pathway of their KEGG reaction, so a group may be only a fragment of its pathway. Arrows are two-way because the pipeline did not curate directions.

- H2O + crotonoyl-CoA(4-) <-> (S)-3-hydroxybutanoyl-CoA(4-) in the intracellular. (S)-3-Hydroxybutanoyl-CoA hydro-lyase (EC 4.2.1.-, 4.2.1.116, 4.2.1.17, 4.2.1.55), encoded by Mlut_02830 or MetaCyc_GHH6_283_MONOMER or MetaCyc_GHH6_1954_MONOMER or MetaCyc_GHH6_2017_MONOMER or MetaCyc_GHH6_2026_MONOMER. KEGG R03026.
- H2O + 4-nitrophenyl phosphate <-> H(+) + 4-nitrophenolate + phosphate in the intracellular. 4-Nitrophenyl phosphate phosphohydrolase (EC 3.1.3.1, 3.1.3.2, 3.1.3.41), encoded by Mlut_19690. KEGG R03024.
- 3 H(+) + NADH(2-) + anthranilate + dioxygen <-> CO(2) + NH4(+) + catechol + NAD(+) in the intracellular. Anthranilate,NADH:oxygen oxidoreductase (1,2-hydroxylating, deaminating, decarboxylating) (EC 1.14.12.1), encoded by Mlut_20060 or Mlut_20070. KEGG R00823.
- 3 H(+) + anthranilate + dioxygen + NADPH <-> CO(2) + NH4(+) + catechol + NADP(+) in the intracellular. Anthranilate,NADPH:oxygen oxidoreductase (1,2-hydroxylating, deaminating, decarboxylating) (EC 1.14.12.1), encoded by Mlut_20060 or Mlut_20070. KEGG R00825.
- H(+) + phenol + dioxygen + NADPH <-> catechol + H2O + NADP(+) in the intracellular. phenol,NADPH:oxogen oxidoreductase (2-hydroxylating) (EC 1.14.13.7), encoded by Mlut_20120 or MetaCyc_GHH6_2009_MONOMER. KEGG R00815.
- H2O + benzamide <-> NH4(+) + benzoate in the intracellular. Acylamide aminohydrolase (EC 3.5.1.13, 3.5.1.4, 3.5.5.1), encoded by Mlut_01110. KEGG R05590.